Path2Models BMID000000142263: Folate biosynthesis
Organism: Streptococcus pneumoniae (strain ST556)
20 reactions and 8 genes.
The model assigns no subsystems; reactions are grouped by the KEGG pathway of their KEGG reaction, so a group may be only a fragment of its pathway. Arrows are two-way because the pipeline did not curate directions.

1. dihydrofolate:NAD+ oxidoreductase, EC 1.5.1.3
   H(+) + NADH(2-) + folate <=> dihydrofolate(2-) + NAD(+)  (intracellular)
   Genes: MYY_1504
   KEGG R02235

2. 5,6,7,8-tetrahydrofolate:NAD+ oxidoreductase, EC 1.5.1.3
   H(+) + NADH(2-) + dihydrofolate(2-) <=> (6S)-5,6,7,8-tetrahydrofolate + NAD(+)  (intracellular)
   Genes: MYY_1504
   KEGG R00936

3. 5,6,7,8-tetrahydrofolate:NAD+ oxidoreductase, EC 1.5.1.3
   2 H(+) + 2 NADH(2-) + folate <=> (6S)-5,6,7,8-tetrahydrofolate + 2 NAD(+)  (intracellular)
   Genes: MYY_1504
   KEGG R00937

4. 5,6,7,8-tetrahydrofolate:NADP+ oxidoreductase, EC 1.5.1.3
   H(+) + dihydrofolate(2-) + NADPH <=> NADP(+) + (6S)-5,6,7,8-tetrahydrofolate  (intracellular)
   Genes: MYY_1504
   KEGG R00939

5. dihydrofolate:NADP+ oxidoreductase, EC 1.5.1.3
   H(+) + NADPH + folate <=> dihydrofolate(2-) + NADP(+)  (intracellular)
   Genes: MYY_1504
   KEGG R02236

6. 7,8-dihydropteroate:L-glutamate ligase (ADP-forming), EC 6.3.2.12, 6.3.2.17
   H(+) + dihydrofolate(2-) + ADP + phosphate <=> ATP + L-glutamate + 7,8-dihydropteroate  (intracellular)
   Genes: MYY_0279 or MYY_0369
   KEGG R02237

7. 2-amino-4-hydroxy-6-hydroxymethyl-7,8-dihydropteridine-diphosphate:4-aminobenzoate 2-amino-4-hydroxydihydropteridine-6-methenyltransferase, EC 2.5.1.15
   2-Amino-4-hydroxy-6-hydroxymethyl-7,8-dihydropteridine diphosphate + 4-aminobenzoate <=> diphosphate(3-) + 7,8-dihydropteroate  (intracellular)
   Genes: MYY_0368
   KEGG R03067

8. 2-amino-4-hydroxy-6-hydroxymethyl-7,8-dihydropteridine:4-aminobenzoate 2-amino-4-hydroxydihydropteridine-6-methenyltransferase, EC 2.5.1.15
   H2O + 7,8-dihydropteroate <=> 4-aminobenzoate + 2-amino-6-(hydroxymethyl)-7,8-dihydropteridin-4-ol  (intracellular)
   Genes: MYY_0368
   KEGG R03066

9. ATP:2-amino-4-hydroxy-6-hydroxymethyl-7,8-dihydropteridine 6'-pyrophosphotransferase, EC 2.7.6.3
   H(+) + 2-Amino-4-hydroxy-6-hydroxymethyl-7,8-dihydropteridine diphosphate + AMP <=> ATP + 2-amino-6-(hydroxymethyl)-7,8-dihydropteridin-4-ol  (intracellular)
   Genes: MYY_0371
   KEGG R03503

10. 2-amino-4-hydroxy-6-(D-erythro-1,2,3-trihydroxypropyl)-7,8-dihydropteridine glycolaldehyde-lyase, EC 4.1.2.25
   7,8-dihydroneopterin <=> glycolaldehyde + 2-amino-6-(hydroxymethyl)-7,8-dihydropteridin-4-ol  (intracellular)
   Genes: MYY_0371
   KEGG R03504

11. 4-amino-4-deoxychorismate pyruvate-lyase, EC 4.1.3.38
   H(+) + pyruvate + 4-aminobenzoate <=> 4-amino-4-deoxychorismate(1-)  (intracellular)
   Genes: MYY_0710
   KEGG R05553

12. chorismate:L-glutamine aminotransferase, EC 2.6.1.85
   chorismate(2-) + L-glutamine zwitterion <=> 4-amino-4-deoxychorismate(1-) + L-glutamate  (intracellular)
   Genes: MYY_0710
   KEGG R01716

13. Tetrahydrofolyl-[Glu](n):L-glutamate gamma-ligase (ADP-forming), EC 6.3.2.17
   Tetrahydrofolyl-[Glu](n) + ATP + L-glutamate <=> Tetrahydrofolyl-[Glu](n) + ADP + phosphate  (intracellular)
   Genes: MYY_0279 or MYY_0369
   KEGG R04241

14. Tetrahydrofolate:L-glutamate gamma-ligase (ADP-forming), EC 6.3.2.17
   ATP + (6S)-5,6,7,8-tetrahydrofolate + L-glutamate <=> a tetrahydrofolate-glutamate + ADP + phosphate  (intracellular)
   Genes: MYY_0279 or MYY_0369
   KEGG R00942

15. 5,6,7,8-tetrahydrofolate:NADP+ oxidoreductase, EC 1.5.1.3
   2 H(+) + 2 NADPH + folate <=> 2 NADP(+) + (6S)-5,6,7,8-tetrahydrofolate  (intracellular)
   Genes: MYY_1504
   KEGG R00940

16. 7-aminomethyl-7-carbaguanine:NADP+ oxidoreductase, EC 1.7.1.13
   3 H(+) + 7-cyano-7-deazaguanine + 2 NADPH <=> 7-ammoniomethyl-7-deazaguanine + 2 NADP(+)  (intracellular)
   Genes: MYY_1678
   KEGG R07605

17. 2-Amino-4-hydroxy-6-(erythro-1,2,3-trihydroxypropyl) dihydropteridine triphosphate hydrolase, EC 3.5.4.16
   H(+) + H2O + 7,8-dihydroneopterin 3'-triphosphate(4-) <=> 2,5-Diamino-6-(5'-triphosphoryl-3',4'-trihydroxy-2'-oxopentyl)- amino-4-oxopyrimidine  (intracellular)
   Genes: MYY_0370
   KEGG R04639

18. 2,5-Diaminopyrimidine nucleoside triphosphate mutase, EC 3.5.4.16
   H(+) + triaminopyrimidine triphosphate <=> 2,5-Diamino-6-(5'-triphosphoryl-3',4'-trihydroxy-2'-oxopentyl)- amino-4-oxopyrimidine  (intracellular)
   Genes: MYY_0370
   KEGG R05048

19. GTP 8,9-hydrolase, EC 3.5.4.16
   H(+) + H2O + GTP <=> Formamidopyrimidine nucleoside triphosphate  (intracellular)
   Genes: MYY_0370
   KEGG R00428

20. formamidopyrimidine nucleoside triphosphate amidohydrolase, EC 3.5.4.16
   H2O + Formamidopyrimidine nucleoside triphosphate <=> 2 H(+) + formate + triaminopyrimidine triphosphate  (intracellular)
   Genes: MYY_0370
   KEGG R05046

Genes: MYY_1504, MYY_0710, MYY_0279, MYY_0369, MYY_0368, MYY_0371, MYY_0370, MYY_1678